Model Exported from COBRA Toolbox (emilpaulitz/PCM): Aminoacyl-tRNA biosynthesis
Organism: an organism or community that the file does not name
31 reactions and 15 genes.

1. L-tyrosine:tRNA(Tyr) ligase (AMP-forming) (R02918), EC 6.1.1.1
   Adenosine 5-triphosphate + L-Tyrosine + tRNA(Tyr) + 0.3495 prot_Q9M876 -> Adenosine 5-monophosphate + Diphosphate, Pyrophosphate + L-Tyrosyl-tRNA(Tyr)  (chloroplast)
   Genes: At3g02660
   Note: Imported from aragem model, gpr from Uniprot

2. L-Cysteine:tRNA(Cys) ligase (AMP-forming) (reversible) (R03650_REV), EC 6.1.1.16
   Adenosine 5-monophosphate + Diphosphate, Pyrophosphate + L-Cysteinyl-tRNA(Cys) + 0.125027 prot_F4IPY2 -> Adenosine 5-triphosphate + Cysteine + tRNA(Cys)  (chloroplast)
   Genes: At2g31170

3. L-alanine:tRNA(Ala) ligase (AMP-forming) (R03038), EC 6.1.1.7
   Adenosine 5-triphosphate + L-Alanine + tRNA(Ala) + 24.9606 prot_Q9FFC7 -> Adenosine 5-monophosphate + Diphosphate, Pyrophosphate + L-Alanyl-tRNA  (chloroplast)
   Genes: At5g22800
   Note: Imported from aragem model, gpr from Uniprot

4. L-glutamine:tRNA(Gln) ligase (AMP-forming) (reversible) (R03652_REV), EC 6.1.1.18
   Adenosine 5-monophosphate + Diphosphate, Pyrophosphate + Glutaminyl-tRNA + 0.447846 prot_standard -> Adenosine 5-triphosphate + Glutamine + tRNA(Gln)  (chloroplast)

5. L-arginine:tRNA(Arg) ligase (AMP-forming) (R03646), EC 6.1.1.19
   Adenosine 5-triphosphate + L-Arginine + tRNA(Arg) + 1.12332 prot_O23247 -> Adenosine 5-monophosphate + Diphosphate, Pyrophosphate + L-Arginyl-tRNA(Arg)  (chloroplast)
   Genes: At4g26300
   Note: Imported from aragem model, gpr from Uniprot

6. L-histidine:tRNA(His) ligase (AMP-forming) (reversible) (R03655_REV), EC 6.1.1.21
   Adenosine 5-monophosphate + Diphosphate, Pyrophosphate + L-Histidyl-tRNA(His) + 0.447846 prot_standard -> Adenosine 5-triphosphate + L-Histidine + tRNA(His)  (chloroplast)

7. L-asparagine:tRNA(Asn) ligase (AMP-forming) (R03648), EC 6.1.1.22
   Adenosine 5-triphosphate + L-Asparagine + tRNA(Asn) + 4.21283 prot_O48593 -> Adenosine 5-monophosphate + Diphosphate, Pyrophosphate + L-Asparaginyl-tRNA(Asn)  (chloroplast)
   Genes: At4g17300
   Note: Imported from aragem model, gpr from Uniprot

8. L-Isoleucine:tRNA(Ile) ligase (AMP-forming) (reversible) (R03656_REV), EC 6.1.1.5
   Adenosine 5-monophosphate + Diphosphate, Pyrophosphate + L-Isoleucyl-tRNA(Ile) + 0.328547 prot_Q8RXK8 -> Adenosine 5-triphosphate + L-Isoleucine + tRNA(Ile)  (chloroplast)
   Genes: At5g49030

9. L-Cysteine:tRNA(Cys) ligase (AMP-forming) (R03650), EC 6.1.1.16
   Adenosine 5-triphosphate + Cysteine + tRNA(Cys) + 0.125027 prot_F4IPY2 -> Adenosine 5-monophosphate + Diphosphate, Pyrophosphate + L-Cysteinyl-tRNA(Cys)  (chloroplast)
   Genes: At2g31170

10. L-leucine:tRNA(Leu) ligase (AMP-forming) (reversible) (R03657_REV), EC 6.1.1.4
   Adenosine 5-monophosphate + Diphosphate, Pyrophosphate + L-Leucyl-tRNA + 0.447846 prot_standard -> Adenosine 5-triphosphate + L-Leucine + tRNA(Leu)  (chloroplast)

11. L-glutamate:tRNA(Gln) ligase (AMP-forming) (R03651), EC 6.1.1.24
   Adenosine 5-triphosphate + Glutamate + tRNA(Gln) + 0.447846 prot_standard -> Adenosine 5-monophosphate + Diphosphate, Pyrophosphate + L-Glutamyl-tRNA(Gln)  (chloroplast)
   Note: Evidence and GPR from Uniprot or BRENDA

12. L-Methionine:tRNAMet ligase (AMP-forming) (reversible) (R03659_REV), EC 6.1.1.10
   Adenosine 5-monophosphate + Diphosphate, Pyrophosphate + L-Methionyl-tRNA + 3.16493 prot_Q9M2T9 -> Adenosine 5-triphosphate + L-Methionine + tRNA(Met)  (chloroplast)
   Genes: At3g55400

13. L-glutamine:tRNA(Gln) ligase (AMP-forming) (R03652), EC 6.1.1.18
   Adenosine 5-triphosphate + Glutamine + tRNA(Gln) + 0.447846 prot_standard -> Adenosine 5-monophosphate + Diphosphate, Pyrophosphate + Glutaminyl-tRNA  (chloroplast)

14. L-phenylalanine:tRNA(Ala) ligase (AMP-forming) (reversible) (R03660_REV), EC 6.1.1.20
   Adenosine 5-monophosphate + Diphosphate, Pyrophosphate + L-Phenylalanyl-tRNA(Phe) + 0.447846 prot_standard -> Adenosine 5-triphosphate + tRNA(Phe) + Phenylalanine  (chloroplast)

15. glycine:tRNA(Gly) ligase (AMP-forming) (R03654), EC 6.1.1.14
   Adenosine 5-triphosphate + Glycine + tRNA(Gly) + 2.09247 prot_Q8L785 -> Adenosine 5-monophosphate + Diphosphate, Pyrophosphate + Glycyl-tRNA(Gly)  (chloroplast)
   Genes: At3g48110
   Note: Imported from aragem model, gpr from Uniprot

16. L-threonine:tRNA(Thr) ligase (AMP-forming) (reversible) (R03663_REV), EC 6.1.1.3
   Adenosine 5-monophosphate + Diphosphate, Pyrophosphate + L-Threonyl-tRNA(Thr) + 0.447846 prot_standard -> Adenosine 5-triphosphate + L-Threonine + tRNA(Thr)  (chloroplast)

17. L-histidine:tRNA(His) ligase (AMP-forming) (R03655), EC 6.1.1.21
   Adenosine 5-triphosphate + L-Histidine + tRNA(His) + 0.447846 prot_standard -> Adenosine 5-monophosphate + Diphosphate, Pyrophosphate + L-Histidyl-tRNA(His)  (chloroplast)

18. L-Tryptophan -tRNA(Trp) ligase (AMP-forming) (reversible) (R03664_REV), EC 6.1.1.2
   Adenosine 5-monophosphate + Diphosphate, Pyrophosphate + L-Tryptophanyl-tRNA(Trp) + 0.513605 prot_Q8RXE9 -> Adenosine 5-triphosphate + L-Tryptophan + tRNA(Trp)  (chloroplast)
   Genes: At2g25840

19. L-Isoleucine:tRNA(Ile) ligase (AMP-forming) (R03656), EC 6.1.1.5
   Adenosine 5-triphosphate + L-Isoleucine + tRNA(Ile) + 1.89827 prot_Q8RXK8 -> Adenosine 5-monophosphate + Diphosphate, Pyrophosphate + L-Isoleucyl-tRNA(Ile)  (chloroplast)
   Genes: At5g49030

20. L-Valine:tRNAVal ligase (AMP-forming) (reversible) (R03665_REV), EC 6.1.1.9
   Adenosine 5-monophosphate + Diphosphate, Pyrophosphate + L-Valyl-tRNA(Val) + 0.602554 prot_F4KE63 -> Adenosine 5-triphosphate + L-Valine + tRNA(Val)  (chloroplast)
   Genes: At5g16715

21. L-leucine:tRNA(Leu) ligase (AMP-forming) (R03657), EC 6.1.1.4
   Adenosine 5-triphosphate + L-Leucine + tRNA(Leu) + 0.447846 prot_standard -> Adenosine 5-monophosphate + Diphosphate, Pyrophosphate + L-Leucyl-tRNA  (chloroplast)

22. L-lysine:tRNALys ligase (AMP-forming) (R03658), EC 6.1.1.6
   Adenosine 5-triphosphate + tRNA(Lys) + Lysine + 0.0849522 prot_Q9LJE2 -> Adenosine 5-monophosphate + Diphosphate, Pyrophosphate + L-Lysyl-tRNA  (chloroplast)
   Genes: At3g13490
   Note: Imported from aragem model, gpr from Uniprot

23. L-Methionine:tRNAMet ligase (AMP-forming) (R03659), EC 6.1.1.10
   Adenosine 5-triphosphate + L-Methionine + tRNA(Met) + 0.769711 prot_Q9M2T9 -> Adenosine 5-monophosphate + Diphosphate, Pyrophosphate + L-Methionyl-tRNA  (chloroplast)
   Genes: At3g55400

24. L-phenylalanine:tRNA(Ala) ligase (AMP-forming) (R03660), EC 6.1.1.20
   Adenosine 5-triphosphate + tRNA(Phe) + Phenylalanine + 0.447846 prot_standard -> Adenosine 5-monophosphate + Diphosphate, Pyrophosphate + L-Phenylalanyl-tRNA(Phe)  (chloroplast)

25. L-proline:tRNA(Pro) ligase (AMP-forming) (R03661), EC 6.1.1.15
   Adenosine 5-triphosphate + L-Proline + tRNA(Pro) + 0.0803532 prot_Q9FYR6 -> Adenosine 5-monophosphate + Diphosphate, Pyrophosphate + L-Prolyl-tRNA(Pro)  (chloroplast)
   Genes: At5g52520
   Note: Imported from aragem model, gpr from Uniprot

26. L-serine:tRNA(Ser) ligase (AMP-forming) (R03662), EC 6.1.1.11
   Adenosine 5-triphosphate + tRNA(Ser) + Serine + 2.30886 prot_Q8RWT8 -> Adenosine 5-monophosphate + Diphosphate, Pyrophosphate + L-Seryl-tRNA(Ser)  (chloroplast)
   Genes: At1g11870
   Note: Imported from aragem model, gpr from Uniprot

27. L-threonine:tRNA(Thr) ligase (AMP-forming) (R03663), EC 6.1.1.3
   Adenosine 5-triphosphate + L-Threonine + tRNA(Thr) + 0.447846 prot_standard -> Adenosine 5-monophosphate + Diphosphate, Pyrophosphate + L-Threonyl-tRNA(Thr)  (chloroplast)

28. L-Tryptophan -tRNA(Trp) ligase (AMP-forming) (R03664), EC 6.1.1.2
   Adenosine 5-triphosphate + L-Tryptophan + tRNA(Trp) + 0.513605 prot_Q8RXE9 -> Adenosine 5-monophosphate + Diphosphate, Pyrophosphate + L-Tryptophanyl-tRNA(Trp)  (chloroplast)
   Genes: At2g25840

29. L-Valine:tRNAVal ligase (AMP-forming) (R03665), EC 6.1.1.9
   Adenosine 5-triphosphate + L-Valine + tRNA(Val) + 2.21081 prot_F4KE63 -> Adenosine 5-monophosphate + Diphosphate, Pyrophosphate + L-Valyl-tRNA(Val)  (chloroplast)
   Genes: At5g16715

30. Glu-tRNA(Gln):L-glutamine amido-ligase (ADP-forming) (R03905), EC 6.3.5.7
   H2O, water + Adenosine 5-triphosphate + Glutamine + L-Glutamyl-tRNA(Gln) + 1.34607 prot_Q9LI77 -> Adenosine 5-diphosphate + Orthophosphate + Glutamate + H+, proton + Glutaminyl-tRNA  (chloroplast)
   Genes: At3g25660
   Note: Evidence and GPR from Uniprot or BRENDA

31. L-aspartate:tRNA(Asp) ligase (AMP-forming) (R05577), EC 6.1.1.12, 6.1.1.23
   Adenosine 5-triphosphate + Aspartate + tRNA(Asp) + 1.14995 prot_F4JJT9 -> Adenosine 5-monophosphate + Diphosphate, Pyrophosphate + L-Aspartyl-tRNA(Asp)  (chloroplast)
   Genes: At4g33760
   Note: Imported from aragem model, gpr from Uniprot

Genes: At3g02660, At5g22800, At4g26300, At4g17300, At2g31170, At3g48110, At5g49030, At3g13490, At3g55400, At5g52520, At1g11870, At2g25840, At5g16715, At3g25660, At4g33760